A KEGG organism pathway
Organism: Bifidobacterium longum DJO10A (Prokaryotes > Bacteria > Actinomycetota > Bifidobacterium)
The steps and any description are KEGG's general ones. This genome's genes are matched to them by orthology.

## Reactions
  Acetyl-CoA => Malonyl-CoA. ATP + Acetyl-CoA + HCO3- <=> ADP + Orthophosphate + Malonyl-CoA (R00742, EC 6.4.1.2). Catalysed by acetyl-CoA/propionyl-CoA/long-chain acyl-CoA carboxylase, biotin carboxylase, biotin carboxyl carrier protein: BLD_1631.
  Malonyl-CoA + Acyl-carrier protein => Malonyl-[acyl-carrier protein]. Malonyl-CoA + Acyl-carrier protein <=> CoA + Malonyl-[acyl-carrier protein] (R01626, EC 2.3.1.-). Catalysed by fatty acid synthase, bacteria type: fabD (BLD_1633).
  Very-long-chain acyl-CoA => Very-long-chain alpha-carboxyacyl-CoA. ATP + Very-long-chain acyl-CoA + HCO3- <=> ADP + Orthophosphate + Very-long-chain alpha-carboxyacyl-CoA (R13256, EC 6.4.1.-). Catalysed by acetyl-CoA/propionyl-CoA/long-chain acyl-CoA carboxylase, biotin carboxylase, biotin carboxyl carrier protein: BLD_1631.

This pathway is Mycolic acid biosynthesis - Bifidobacterium longum DJO10A.
KEGG pathway blj00074
Class: Metabolism > Lipid metabolism

Mycolic acids are alpha-alkyl, beta-hydroxy long-chain fatty acids, which are essential components of the cell walls of mycobacteria and related bacteria such as Nocardia and Rhodococcus. The structures of mycolic acids are composed of a meromycolic chain and an alpha-branch. Functional groups and carbon chain lengths vary depending on the genus, species and strain levels of bacteria. Corynebacteria also synthesize mycolic acids, called corynomycolic acids, which are shorter and less modified than mycobacterial mycolic acids. In mycobacteria, the biosynthetic pathway starts with de novo synthesis and elongation of fatty acids by FAS I and FAS II, respectively. FAS II products undergo further elongation, desaturation and modification to produce meromycolic acids, while carboxylation of very-long-chain acyl-CoA further elongated by FAS I yields carboxyacyl-CoA (alpha-branch). Mycolic beta-ketoester formed by condensation of the activated meromycolic chain and the carboxylated acyl chain, upon reduction, leads to the mature mycolate, TMM (trehalose monomycolate). Mycolyltransferase (Ag85) then catalyzes the transfer of a mycolate from TMM to the cell wall arabinogalactan and to other TMMs to form mAGP and TDM (trehalose dimycolate), respectively.
